Xenobiotic tolerance in an organism or community that the file does not name
Subsystem of SRR9220742.asm1 (Gibbons-Lab/2021_microbiome_course_data), a genome-scale metabolic model of an organism or community that the file does not name. It holds 10 reactions and 1 gene.
The model file names no subsystems; reactions are grouped by the subsystem or pathway that their identifiers have in BiGG, VMH, KEGG or MetaCyc, so a group may be only a fragment of its pathway.

1. TNT nitroreductase 4 Hydroxylamino 2 6 dinitrotoluene
   H+ + 2 NADPH + 2 4 6 Trinitrotoluene => 4 Hydroxylamino 2 6 dinitrotoluene + H2O + 2 NADP+  (cytosol)
   Genes: k141_22_55

2. 2 4 6 dinitrotoluene meisenheimer dihydrideTNT derived hydroxylamines condensation
   4 Hydroxylamino 2 6 dinitrotoluene + 2 4 6 trinitrotoluene Meisenheimer dihydride complex => N N bis 3 5 dinitrotolyl amine + H2O + Nitrite  (cytosol)
   Genes: none (spontaneous)

3. N N bis 3 5 dinitrotolyl  amine extrusion pump
   N N bis 3 5 dinitrotolyl amine [cytosol] + H+ [periplasm] => N N bis 3 5 dinitrotolyl amine [extracellular space] + H+ [cytosol]

4. TNT nitroreductase 4 Hydroxylamino 2 6 dinitrotoluene
   H+ + 2 NADH + 2 4 6 Trinitrotoluene => 4 Hydroxylamino 2 6 dinitrotoluene + H2O + 2 NAD+  (cytosol)
   Genes: k141_22_55

5. TNT nitroreductase 2 Hydroxylamino 4 6 dinitrotoluene
   H+ + 2 NADPH + 2 4 6 Trinitrotoluene => 2 Hydroxylamino 4 6 dinitrotoluene + H2O + 2 NADP+  (cytosol)
   Genes: k141_22_55

6. 2 4 6 dinitrotoluene meisenheimer dihydrideTNT derived hydroxylamines condensation
   2 Hydroxylamino 4 6 dinitrotoluene + 2 4 6 trinitrotoluene Meisenheimer dihydride complex => N 2 methyl 3 5 dinitrophenyl 4 methyl 3 5 dinitroaniline + H2O + Nitrite  (cytosol)
   Genes: none (spontaneous)

7. N  2 methyl 3 5 dinitrophenyl  4 methyl 3 5 dinitroaniline extrusion pump
   N 2 methyl 3 5 dinitrophenyl 4 methyl 3 5 dinitroaniline [cytosol] + H+ [periplasm] => N 2 methyl 3 5 dinitrophenyl 4 methyl 3 5 dinitroaniline [extracellular space] + H+ [cytosol]

8. TNT nitroreductase 2 Hydroxylamino 4 6 dinitrotoluene
   H+ + 2 NADH + 2 4 6 Trinitrotoluene => 2 Hydroxylamino 4 6 dinitrotoluene + H2O + 2 NAD+  (cytosol)
   Genes: k141_22_55

9. TNT nitroreductase Meisenheimer monohydride complex forming
   H+ + NADPH + 2 2 4 6 Trinitrotoluene => NADP+ + 2 2 4 6 Trinitrotoluene Meisenheimer monohydride complex  (cytosol)
   Genes: k141_22_55

10. TNT nitroreductase Meisenheimer dihydride complex forming
   H+ + NADPH + 2 2 4 6 Trinitrotoluene Meisenheimer monohydride complex => NADP+ + 2 2 4 6 trinitrotoluene Meisenheimer dihydride complex  (cytosol)
   Genes: k141_22_55